penicillin breakdown in an organism or community that the file does not name
Subsystem of SRR9219941.asm1 (Gibbons-Lab/2021_microbiome_course_data), a genome-scale metabolic model of an organism or community that the file does not name. It holds 3 reactions and 4 genes.
The model file names no subsystems; reactions are grouped by the subsystem or pathway that their identifiers have in BiGG, VMH, KEGG or MetaCyc, so a group may be only a fragment of its pathway.

1. 6 aminopenicillanic acid transport via outer membrane porin (6APAt1)
   6 Aminopenicillanic acid [extracellular space] <-> 6 Aminopenicillanic acid [periplasm]
   Genes: k141_122_116 or k141_199_7 or k141_232_17 or k141_58_112

2. Penicillin Amidase (PENAM), EC 3.5.1.11
   H2O + Penicillin G C16H18N2O4S <-> 6 Aminopenicillanic acid + Phenylacetic acid  (periplasm)

3. Penicillin transport via outer membrane porin (PENGt1)
   Penicillin G C16H18N2O4S [extracellular space] <-> Penicillin G C16H18N2O4S [periplasm]
   Genes: k141_122_116 or k141_199_7 or k141_232_17 or k141_58_112

Genes: k141_122_116, k141_199_7, k141_232_17, k141_58_112